One subsystem of 1048264.3 (emmamglass/PATHGENN), a genome-scale metabolic model of Streptococcus pyogenes HKU QMH11M0907901: 5 reactions and 3 genes.
The model file names no subsystems; reactions are grouped by the subsystem or pathway that their identifiers have in BiGG, VMH, KEGG or MetaCyc, so a group may be only a fragment of its pathway.
The model names genes by KEGG entries, such as spj:MGAS2096_Spy1820. These are probably homologs, not this organism's own genes.

1. rxn03706, EC 1.13.11.2
   4-Chlorocatechol + O2 -> 5-Chloro-2-hydroxymuconic semialdehyde + H+  (cytosol)
   Genes: spj:MGAS2096_Spy1820 or too:C7K38_03785

2. 1,3,4,6-Tetrachloro-1,4-cyclohexadiene chlorohydrolase, EC 3.8.1.5
   1,3,4,6-Tetrachloro-1,4-cyclohexadiene + H2O <-> H+ + Cl- + 2,4,5-Trichloro-2,5-cyclohexadiene-1-ol  (cytosol)
   Genes: dia:Dtpsy_1592

3. LINB2-RXN, EC 3.8.1.5
   2,4,5-Trichloro-2,5-cyclohexadiene-1-ol + H2O <-> 2,5-Dichloro-2,5-cyclohexadiene-1,4-diol + H+ + Cl-  (cytosol)
   Genes: dia:Dtpsy_1592

4. beta-hexachlorocyclohexane halidohydrolase, EC 3.8.1.5
   beta-BHC + H2O <-> beta-2,3,4,5,6-Pentachlorocyclohexanol + H+ + Cl-  (cytosol)
   Genes: dia:Dtpsy_1592

5. beta-2,3,4,5,6-Pentachlorocyclohexanol halidohydrolase, EC 3.8.1.5
   H2O + beta-2,3,4,5,6-Pentachlorocyclohexanol <-> beta-2,3,5,6-Tetrachloro-1,4-cyclohexanediol + H+ + Cl-  (cytosol)
   Genes: dia:Dtpsy_1592

Subsystem: Chlorocyclohexane and chlorobenzene degradation